Cell Envelope Biosynthesis in an organism or community that the file does not name
Subsystem of ModelinRefCondition_udp (SystemsBioinformatics/cbmpy), a genome-scale metabolic model of an organism or community that the file does not name. It holds 70 reactions.
The model file names no subsystems; reactions are grouped by the subsystem or pathway that their identifiers have in BiGG, VMH, KEGG or MetaCyc, so a group may be only a fragment of its pathway.

1. glutamine-fructose-6-phosphate transaminase (GF6PTA), EC 2.6.1.16
   L-Glutamine + D-Fructose 6-phosphate -> L-Glutamate + D-Glucosamine 6-phosphate  (cytosol)

2. phosphoglucosamine mutase (PGAMT), EC 5.4.2.10
   D-Glucosamine 1-phosphate <-> D-Glucosamine 6-phosphate  (cytosol)

3. glutamate racemase (GLUR), EC 5.1.1.3
   D-Glutamate <-> L-Glutamate  (cytosol)

4. 3-oxoacyl-[acyl-carrier-protein] reductase (n-C4_0) (3OAR40), EC 1.1.1.100
   H+ + NADPH + Acetoacetyl-ACP <-> (3R)-3-Hydroxyacyl-[acyl-carrier protein] + NADP+  (cytosol)

5. 3-hydroxyacyl-[acyl-carrier-protein] dehydratase (n-C4_0) (3HAD40), EC 4.2.1.58
   (3R)-3-Hydroxyacyl-[acyl-carrier protein] -> H2O + But-2-enoyl-[acyl-carrier protein]  (cytosol)

6. enoyl-[acyl-carrier-protein] reductase (NADPH) (n-C4_0) (EAR40y), EC 2.3.1.86
   H+ + But-2-enoyl-[acyl-carrier protein] + NADPH -> NADP+ + Butyryl-ACP (n-C4_0ACP)  (cytosol)

7. 3-oxoacyl-[acyl-carrier-protein] synthase (n-C6_0) (3OAS60), EC 2.3.1.86
   H+ + Malonyl-[acyl-carrier protein] + Butyryl-ACP (n-C4_0ACP) -> CO2 + 3-Oxohexanoyl-[acyl-carrier protein] + acyl carrier protein  (cytosol)

8. 3-oxoacyl-[acyl-carrier-protein] reductase (n-C6_0) (3OAR60), EC 1.1.1.100, 2.3.1.-, 2.3.1.85
   H+ + NADPH + 3-Oxohexanoyl-[acyl-carrier protein] <-> (R)-3-Hydroxyhexanoyl-[acyl-carrier protein] + NADP+  (cytosol)

9. 3-hydroxyacyl-[acyl-carrier-protein] dehydratase (n-C6_0) (3HAD60), EC 2.3.1.-, 2.3.1.85, 2.3.1.86
   (R)-3-Hydroxyhexanoyl-[acyl-carrier protein] -> H2O + trans-Hex-2-enoyl-[acyl-carrier protein]  (cytosol)

10. enoyl-[acyl-carrier-protein] reductase (NADPH) (n-C6_0) (EAR60y), EC 2.3.1.86
   H+ + trans-Hex-2-enoyl-[acyl-carrier protein] + NADPH -> NADP+ + Hexanoyl-ACP (n-C6_0ACP)  (cytosol)

11. 3-oxoacyl-[acyl-carrier-protein] synthase (n-C8_0) (3OAS80), EC 2.3.1.86
   H+ + Malonyl-[acyl-carrier protein] + Hexanoyl-ACP (n-C6_0ACP) -> CO2 + 3-Oxooctanoyl-[acyl-carrier protein] + acyl carrier protein  (cytosol)

12. 3-oxoacyl-[acyl-carrier-protein] reductase (n-C8_0) (3OAR80), EC 1.1.1.100, 2.3.1.-, 2.3.1.85
   H+ + NADPH + 3-Oxooctanoyl-[acyl-carrier protein] <-> (R)-3-Hydroxyoctanoyl-[acyl-carrier protein] + NADP+  (cytosol)

13. 3-hydroxyacyl-[acyl-carrier-protein] dehydratase (n-C8_0) (3HAD80), EC 2.3.1.-, 2.3.1.85, 2.3.1.86
   (R)-3-Hydroxyoctanoyl-[acyl-carrier protein] -> H2O + trans-Oct-2-enoyl-[acyl-carrier protein]  (cytosol)

14. enoyl-[acyl-carrier-protein] reductase (NADPH) (n-C8_0) (EAR80y), EC 2.3.1.86
   H+ + trans-Oct-2-enoyl-[acyl-carrier protein] + NADPH -> NADP+ + Octanoyl-ACP (n-C8_0ACP)  (cytosol)

15. 3-oxoacyl-[acyl-carrier-protein] synthase (n-C10_0) (3OAS100), EC 2.3.1.86
   H+ + Malonyl-[acyl-carrier protein] + Octanoyl-ACP (n-C8_0ACP) -> CO2 + 3-Oxodecanoyl-[acyl-carrier protein] + acyl carrier protein  (cytosol)

16. 3-oxoacyl-[acyl-carrier-protein] reductase (n-C10_0) (3OAR100), EC 1.1.1.100, 2.3.1.-, 2.3.1.85
   H+ + 3-Oxodecanoyl-[acyl-carrier protein] + NADPH <-> (R)-3-Hydroxydecanoyl-[acyl-carrier protein] + NADP+  (cytosol)

17. 3-hydroxyacyl-[acyl-carrier-protein] dehydratase (n-C10_0) (3HAD100), EC 2.3.1.-, 2.3.1.85, 2.3.1.86
   (R)-3-Hydroxydecanoyl-[acyl-carrier protein] -> H2O + trans-Dec-2-enoyl-[acyl-carrier protein]  (cytosol)

18. enoyl-[acyl-carrier-protein] reductase (NADPH) (n-C10_0) (EAR100y), EC 2.3.1.86
   H+ + trans-Dec-2-enoyl-[acyl-carrier protein] + NADPH -> NADP+ + Decanoyl-ACP (n-C10_0ACP)  (cytosol)

19. 3-oxoacyl-[acyl-carrier-protein] synthase (n-C12_0) (3OAS120), EC 2.3.1.86
   H+ + Malonyl-[acyl-carrier protein] + Decanoyl-ACP (n-C10_0ACP) -> CO2 + 3-Oxododecanoyl-[acyl-carrier protein] + acyl carrier protein  (cytosol)

20. 3-oxoacyl-[acyl-carrier-protein] reductase (n-C12_0) (3OAR120), EC 1.1.1.100, 2.3.1.-, 2.3.1.85
   H+ + NADPH + 3-Oxododecanoyl-[acyl-carrier protein] <-> (R)-3-Hydroxydodecanoyl-[acyl-carrier protein] + NADP+  (cytosol)

21. 3-hydroxyacyl-[acyl-carrier-protein] dehydratase (n-C12_0) (3HAD120), EC 2.3.1.-, 2.3.1.85, 2.3.1.86
   (R)-3-Hydroxydodecanoyl-[acyl-carrier protein] -> H2O + trans-Dodec-2-enoyl-[acyl-carrier protein]  (cytosol)

22. enoyl-[acyl-carrier-protein] reductase (NADPH) (n-C12_0) (EAR120y), EC 2.3.1.86
   H+ + trans-Dodec-2-enoyl-[acyl-carrier protein] + NADPH -> NADP+ + Dodecanoyl-ACP (n-C12_0ACP)  (cytosol)

23. 3-oxoacyl-[acyl-carrier-protein] synthase (n-C14_0) (3OAS140), EC 2.3.1.86
   H+ + Malonyl-[acyl-carrier protein] + Dodecanoyl-ACP (n-C12_0ACP) -> CO2 + 3-Oxotetradecanoyl-[acyl-carrier protein] + acyl carrier protein  (cytosol)

24. 3-oxoacyl-[acyl-carrier-protein] reductase (n-C14_0) (3OAR140), EC 1.1.1.100, 2.3.1.-, 2.3.1.85
   H+ + NADPH + 3-Oxotetradecanoyl-[acyl-carrier protein] -> (R)-3-Hydroxytetradecanoyl-[acyl-carrier protein] + NADP+  (cytosol)

25. 3-hydroxyacyl-[acyl-carrier-protein] dehydratase (n-C14_0) (3HAD140), EC 2.3.1.-, 2.3.1.85, 2.3.1.86
   (R)-3-Hydroxytetradecanoyl-[acyl-carrier protein] -> H2O + trans-Tetradec-2-enoyl-[acyl-carrier protein]  (cytosol)

26. enoyl-[acyl-carrier-protein] reductase (NADPH) (n-C14_0) (EAR140y), EC 2.3.1.86
   H+ + trans-Tetradec-2-enoyl-[acyl-carrier protein] + NADPH -> NADP+ + Myristoyl-ACP (n-C14_0ACP)  (cytosol)

27. 3-oxoacyl-[acyl-carrier-protein] synthase (n-C16_0) (3OAS160), EC 2.3.1.86
   H+ + Malonyl-[acyl-carrier protein] + Myristoyl-ACP (n-C14_0ACP) -> CO2 + 3-Oxohexadecanoyl-[acyl-carrier protein] + acyl carrier protein  (cytosol)

28. 3-oxoacyl-[acyl-carrier-protein] reductase (n-C16_0) (3OAR160), EC 1.1.1.100, 2.3.1.-, 2.3.1.85
   H+ + NADPH + 3-Oxohexadecanoyl-[acyl-carrier protein] <-> R-3-hydroxypalmitoyl-[acyl-carrier protein] + NADP+  (cytosol)

29. 3-hydroxyacyl-[acyl-carrier-protein] dehydratase (n-C16_0) (3HAD160), EC 2.3.1.-, 2.3.1.85, 2.3.1.86
   R-3-hydroxypalmitoyl-[acyl-carrier protein] -> H2O + trans-Hexadec-2-enoyl-[acyl-carrier protein]  (cytosol)

30. enoyl-[acyl-carrier-protein] reductase (NADPH) (n-C16_0) (EAR160y), EC 1.3.1.10
   H+ + trans-Hexadec-2-enoyl-[acyl-carrier protein] + NADPH -> NADP+ + Palmitoyl-ACP (n-C16_0ACP)  (cytosol)

31. 3-oxoacyl-[acyl-carrier-protein] synthase (n-C18_0) (3OAS180), EC 2.3.1.41
   H+ + Malonyl-[acyl-carrier protein] + Palmitoyl-ACP (n-C16_0ACP) -> CO2 + 3-Oxooctadecanoyl-[acyl-carrier protein] + acyl carrier protein  (cytosol)

32. 3-oxoacyl-[acyl-carrier-protein] reductase (n-C18_0) (3OAR180), EC 1.1.1.100
   H+ + NADPH + 3-Oxooctadecanoyl-[acyl-carrier protein] -> (R)-3-Hydroxyoctadecanoyl-[acyl-carrier protein] + NADP+  (cytosol)

33. 3-hydroxyacyl-[acyl-carrier-protein] dehydratase (n-C18_0) (3HAD180), EC 2.3.1.-, 4.2.1.-, 4.2.1.61
   (R)-3-Hydroxyoctadecanoyl-[acyl-carrier protein] -> H2O + trans-octadec-2-enoyl-[acyl-carrier protein]  (cytosol)

34. enoyl-[acyl-carrier-protein] reductase (NADPH) (n-C18_0) (EAR180y), EC 1.3.1.10
   H+ + trans-octadec-2-enoyl-[acyl-carrier protein] + NADPH -> NADP+ + Octadecanoyl-ACP (n-C18_0ACP)  (cytosol)

35. trans-2-decenoyl-ACP isomerase (T2DECAI)
   trans-Dec-2-enoyl-[acyl-carrier protein] <-> cis-dec-3-enoyl-[acyl-carrier protein] (n-C10_1)  (cytosol)

36. 3-oxoacyl-[acyl-carrier-protein] synthase (n-C12_1) (3OAS121), EC 2.3.1.41
   H+ + Malonyl-[acyl-carrier protein] + cis-dec-3-enoyl-[acyl-carrier protein] (n-C10_1) -> CO2 + 3-oxo-cis-dodec-5-enoyl-[acyl-carrier protein] + acyl carrier protein  (cytosol)

37. 3-oxoacyl-[acyl-carrier-protein] reductase (n-C12_1) (3OAR121), EC 1.1.1.100
   H+ + NADPH + 3-oxo-cis-dodec-5-enoyl-[acyl-carrier protein] -> (R)-3-hydroxy-cis-dodec-5-enoyl-[acyl-carrier protein] + NADP+  (cytosol)

38. 3-hydroxyacyl-[acyl-carrier-protein] dehydratase (n-C12_1) (3HAD121), EC 4.2.1.61
   (R)-3-hydroxy-cis-dodec-5-enoyl-[acyl-carrier protein] -> H2O + trans-3-cis-5-dodecenoyl-[acyl-carrier protein]  (cytosol)

39. enoyl-[acyl-carrier-protein] reductase (NADPH) (n-C12_1) (EAR121y), EC 1.3.1.10
   H+ + trans-3-cis-5-dodecenoyl-[acyl-carrier protein] + NADPH -> NADP+ + cis-dodec-5-enoyl-[acyl-carrier protein] (n-C12_1)  (cytosol)

40. 3-oxoacyl-[acyl-carrier-protein] synthase (n-C14_1) (3OAS141), EC 2.3.1.41
   H+ + Malonyl-[acyl-carrier protein] + cis-dodec-5-enoyl-[acyl-carrier protein] (n-C12_1) -> CO2 + 3-oxo-cis-myristol-7-eoyl-[acyl-carrier protein] + acyl carrier protein  (cytosol)

41. 3-oxoacyl-[acyl-carrier-protein] reductase (n-C14_1) (3OAR141), EC 1.1.1.100
   H+ + NADPH + 3-oxo-cis-myristol-7-eoyl-[acyl-carrier protein] -> (R)-3-hydroxy-cis-myristol-7-eoyl-[acyl-carrier protein] + NADP+  (cytosol)

42. 3-hydroxyacyl-[acyl-carrier-protein] dehydratase (n-C14_1) (3HAD141), EC 4.2.1.61
   (R)-3-hydroxy-cis-myristol-7-eoyl-[acyl-carrier protein] -> H2O + trans-3-cis-7-myristoleoyl-[acyl-carrier protein]  (cytosol)

43. enoyl-[acyl-carrier-protein] reductase (NADPH) (n-C14_1) (EAR141y), EC 1.3.1.10
   H+ + trans-3-cis-7-myristoleoyl-[acyl-carrier protein] + NADPH -> NADP+ + cis-tetradec-7-enoyl-[acyl-carrier protein] (n-C14_1)  (cytosol)

44. 3-oxoacyl-[acyl-carrier-protein] synthase (n-C16_1) (3OAS161), EC 2.3.1.41
   H+ + Malonyl-[acyl-carrier protein] + cis-tetradec-7-enoyl-[acyl-carrier protein] (n-C14_1) -> CO2 + 3-oxo-cis-palm-9-eoyl-[acyl-carrier protein] + acyl carrier protein  (cytosol)

45. 3-oxoacyl-[acyl-carrier-protein] reductase (n-C16_1) (3OAR161), EC 1.1.1.100
   H+ + NADPH + 3-oxo-cis-palm-9-eoyl-[acyl-carrier protein] -> (R)-3-hydroxy-cis-palm-9-eoyl-[acyl-carrier protein] + NADP+  (cytosol)

46. 3-hydroxyacyl-[acyl-carrier-protein] dehydratase (n-C16_1) (3HAD161), EC 4.2.1.61
   (R)-3-hydroxy-cis-palm-9-eoyl-[acyl-carrier protein] -> H2O + trans-3-cis-9-palmitoleoyl-[acyl-carrier protein]  (cytosol)

47. enoyl-[acyl-carrier-protein] reductase (NADPH) (n-C16_1) (EAR161y), EC 1.3.1.10
   H+ + trans-3-cis-9-palmitoleoyl-[acyl-carrier protein] + NADPH -> NADP+ + cis-hexadec-9-enoyl-[acyl-carrier protein] (n-C16_1)  (cytosol)

48. 3-oxoacyl-[acyl-carrier-protein] synthase (n-C18_1) (3OAS181), EC 2.3.1.179
   H+ + Malonyl-[acyl-carrier protein] + cis-hexadec-9-enoyl-[acyl-carrier protein] (n-C16_1) -> CO2 + 3-oxo-cis-vacc-11-enoyl-[acyl-carrier protein] + acyl carrier protein  (cytosol)

49. 3-oxoacyl-[acyl-carrier-protein] reductase (n-C18_1) (3OAR181), EC 1.1.1.100
   H+ + NADPH + 3-oxo-cis-vacc-11-enoyl-[acyl-carrier protein] -> (R)-3-hydroxy-cis-vacc-11-enoyl-[acyl-carrier protein] + NADP+  (cytosol)

50. 3-hydroxyacyl-[acyl-carrier-protein] dehydratase (n-C18_1) (3HAD181), EC 4.2.1.61
   (R)-3-hydroxy-cis-vacc-11-enoyl-[acyl-carrier protein] -> H2O + trans-3-cis-11-vacceoyl-[acyl-carrier protein]  (cytosol)

51. enoyl-[acyl-carrier-protein] reductase (NADPH) (n-C18_1) (EAR181y), EC 1.3.1.10
   H+ + trans-3-cis-11-vacceoyl-[acyl-carrier protein] + NADPH -> NADP+ + cis-octadec-11-enoyl-[acyl-carrier protein] (n-C18_1)  (cytosol)

52. D-alanine-D-alanine ligase (reversible) (ALAALAr), EC 6.3.2.4
   ATP + 2 D-Alanine <-> ADP + H+ + Phosphate + D-Alanyl-D-alanine  (cytosol)

53. UDP-N-acetylmuramoyl-L-alanyl-D-glutamyl-meso-2,6-diaminopimeloyl-D-alanyl-D-alanine synthetase (UGMDDS), EC 6.3.2.10
   ATP + D-Alanyl-D-alanine + UDP-N-acetylmuramoyl-L-alanyl-D-gamma-glutamyl-meso-2,6-diaminopimelate -> ADP + H+ + Phosphate + UDP-N-acetylmuramoyl-L-alanyl-D-glutamyl-meso-2,6-diaminopimeloyl-D-alanyl-D-alanine  (cytosol)

54. phospho-N-acetylmuramoyl-pentapeptide-transferase (meso-2,6-diaminopimelate) (PAPPT3), EC 2.7.8.13
   Undecaprenyl phosphate + UDP-N-acetylmuramoyl-L-alanyl-D-glutamyl-meso-2,6-diaminopimeloyl-D-alanyl-D-alanine -> UMP + Undecaprenyl-diphospho-N-acetylmuramoyl-L-alanyl-D-glutamyl-meso-2,6-diaminopimeloyl-D-alanyl-D-alanine  (cytosol)

55. UDP-N-acetylglucosamine-N-acetylmuramyl-(pentapeptide)pyrophosphoryl-undecaprenol N-acetylglucosamine transferase (UAGPT3), EC 2.4.1.227
   Undecaprenyl-diphospho-N-acetylmuramoyl-L-alanyl-D-glutamyl-meso-2,6-diaminopimeloyl-D-alanyl-D-alanine + UDP-N-acetyl-D-glucosamine -> H+ + UDP + Undecaprenyl-diphospho-N-acetylmuramoyl-(N-acetylglucosamine)-L-ala-D-glu-meso-2,6-diaminopimeloyl-D-ala-D-ala  (cytosol)

56. mannose-1-phosphate guanylyltransferase(GDP) (MAN1PT2), EC 2.7.7.22
   H+ + GDP + D-Mannose 1-phosphate -> Phosphate + GDP-D-mannose  (cytosol)

57. GDP-D-mannose dehydratase (GMAND), EC 4.2.1.47
   GDP-D-mannose -> H2O + GDP-4-dehydro-6-deoxy-D-mannose  (cytosol)

58. undecaprenyl-diphosphatase (UDCPDP)
   H2O + Undecaprenyl diphosphate -> H+ + Phosphate + Undecaprenyl phosphate  (cytosol)

59. glucose-1-phosphate thymidylyltransferase (G1PTT), EC 2.7.7.24
   H+ + dTTP + D-Glucose 1-phosphate -> Diphosphate + dTDPglucose  (cytosol)

60. dTDPglucose 4,6-dehydratase (TDPGDH), EC 4.2.1.46
   dTDPglucose -> H2O + dTDP-4-dehydro-6-deoxy-D-glucose  (cytosol)

61. dTDP-4-dehydrorhamnose 3,5-epimerase (TDPDRE), EC 5.1.3.13
   dTDP-4-dehydro-6-deoxy-D-glucose -> dTDP-4-dehydro-6-deoxy-L-mannose  (cytosol)

62. dTDP-4-dehydrorhamnose reductase (TDPDRR), EC 1.1.1.133
   H+ + NADPH + dTDP-4-dehydro-6-deoxy-L-mannose -> NADP+ + dTDP-L-rhamnose  (cytosol)

63. myo-inositol 1-phosphatase (MI1PP), EC 3.1.3.25
   H2O + 1D-myo-Inositol 1-phosphate -> Phosphate + myo-Inositol  (cytosol)

64. glucosamine-1-phosphate N-acetyltransferase (G1PACT), EC 2.3.1.157, 2.3.1.4
   Acetyl-CoA + D-Glucosamine 1-phosphate -> H+ + CoA + N-Acetyl-D-glucosamine 1-phosphate  (cytosol)

65. UDP-N-acetylglucosamine diphosphorylase (UAGDP), EC 2.7.7.23
   H+ + UTP + N-Acetyl-D-glucosamine 1-phosphate -> Diphosphate + UDP-N-acetyl-D-glucosamine  (cytosol)

66. UDP-N-acetylglucosamine 1-carboxyvinyltransferase (UAGCVT), EC 2.5.1.7
   Phosphoenolpyruvate + UDP-N-acetyl-D-glucosamine -> Phosphate + UDP-N-acetyl-3-O-(1-carboxyvinyl)-D-glucosamine  (cytosol)

67. UDP-N-acetylenolpyruvoylglucosamine reductase (UAPGR), EC 1.3.1.98
   H+ + NADPH + UDP-N-acetyl-3-O-(1-carboxyvinyl)-D-glucosamine -> NADP+ + UDP-N-acetylmuramate  (cytosol)

68. UDP-N-acetylmuramoyl-L-alanine synthetase (UAMAS), EC 6.3.2.8
   ATP + L-Alanine + UDP-N-acetylmuramate -> ADP + H+ + Phosphate + UDP-N-acetylmuramoyl-L-alanine  (cytosol)

69. UDP-N-acetylmuramoyl-L-alanyl-D-glutamate synthetase (UAMAGS), EC 6.3.2.9
   ATP + D-Glutamate + UDP-N-acetylmuramoyl-L-alanine -> ADP + H+ + Phosphate + UDP-N-acetylmuramoyl-L-alanyl-D-glutamate  (cytosol)

70. UDP-N-acetylmuramoyl-L-alanyl-D-glutamyl-meso-2,6-diaminopimelate synthetase (UAAGDS), EC 6.3.2.13
   ATP + meso-2,6-Diaminoheptanedioate + UDP-N-acetylmuramoyl-L-alanyl-D-glutamate -> ADP + H+ + Phosphate + UDP-N-acetylmuramoyl-L-alanyl-D-gamma-glutamyl-meso-2,6-diaminopimelate  (cytosol)